One subsystem of Path2Models BMID000000140390, a genome-scale metabolic model of Lactobacillus kefiranofaciens (strain ZW3): 15 reactions and 19 genes.
The model assigns no subsystems; reactions are grouped by the KEGG pathway of their KEGG reaction, so a group may be only a fragment of its pathway. Arrows are two-way because the pipeline did not curate directions.

- H(+) + CoA + (3S)-3-hydroxy-3-methylglutaryl-CoA(5-) <-> acetoacetyl-CoA(4-) + H2O + acetyl-CoA(4-) in the intracellular. acetyl-CoA:acetoacetyl-CoA C-acetyltransferase (thioester-hydrolysing, carboxymethyl-forming) (EC 2.3.3.10, 4.1.3.5), encoded by WANG_1019.
- CoA + acetoacetyl-CoA(4-) <-> 2 acetyl-CoA(4-) in the intracellular. Acetyl-CoA:acetyl-CoA C-acetyltransferase (EC 2.3.1.16, 2.3.1.9), encoded by WANG_1021.
- H(+) + pyruvate + D-glyceraldehyde 3-phosphate <-> CO(2) + 1-deoxy-D-xylulose 5-phosphate(2-) in the intracellular. 1-Deoxy-D-xylulose-5-phosphate pyruvate-lyase (carboxylating) (EC 2.2.1.7), encoded by WANG_0055 or MetaCyc_GHZJ_55_MONOMER.
- H(+) + CO(2) + ADP + Isopentenyl diphosphate + phosphate <-> ATP + (R)-Mevalonate-5-diphosphate in the intracellular. ATP:(R)-5-diphosphomevalonate carboxy-lyase (adding ATP; isopentenyl-diphosphate-forming) (EC 4.1.1.33), encoded by WANG_0508 or MetaCyc_GHZJ_541_MONOMER.
- (R)-Mevalonate-5-diphosphate + ADP <-> H(+) + ATP + (R)-5-phosphonatomevalonate(3-) in the intracellular. ATP:(R)-5-phosphomevalonate phosphotransferase (EC 2.7.4.2), encoded by WANG_0507 or MetaCyc_GHZJ_540_MONOMER.
- H(+) + (R)-5-phosphonatomevalonate(3-) + ADP <-> ATP + (R)-mevalonate in the intracellular. ATP:(R)-mevalonate 5-phosphotransferase (EC 2.7.1.36), encoded by WANG_0509 or MetaCyc_GHZJ_542_MONOMER.
- 2 H(+) + 2 NADH(2-) + (3S)-3-hydroxy-3-methylglutaryl-CoA(5-) <-> CoA + (R)-mevalonate + 2 NAD(+) in the intracellular. (R)-Mevalonate:NAD+ oxidoreductase (CoA-acetylating) (EC 1.1.1.88), encoded by WANG_1020 or MetaCyc_GHZJ_1054_MONOMER.
- 2 H(+) + (3S)-3-hydroxy-3-methylglutaryl-CoA(5-) + 2 NADPH <-> CoA + (R)-mevalonate + 2 NADP(+) in the intracellular. (R)-Mevalonate:NADP+ oxidoreductase (CoA acylating) (EC 1.1.1.34), encoded by WANG_1020 or MetaCyc_GHZJ_1054_MONOMER.
- H(+) + (2E,6E)-farnesal + NADPH <-> (2E,6E)-farnesol + NADP(+) in the intracellular. 2-trans,6-trans-farnesol:NADP+ 1-oxidoreductase (EC 1.1.1.216), no gene assigned.
- Dimethylallyl diphosphate <-> Isopentenyl diphosphate in the intracellular. Isopentenyl-diphosphate delta3-delta2-isomerase (EC 5.3.3.2), encoded by WANG_0506 or MetaCyc_GHZJ_539_MONOMER.
- Dimethylallyl diphosphate + Isopentenyl diphosphate <-> Geranyl diphosphate + diphosphate(3-) in the intracellular. GPPSYN-RXN (EC 2.5.1.1, 2.5.1.10, 2.5.1.29), encoded by WANG_0384 or MetaCyc_GHZJ_417_MONOMER.
- Geranyl diphosphate + Isopentenyl diphosphate <-> diphosphate(3-) + Farnesyl diphosphate in the intracellular. Geranyl-diphosphate:isopentenyl-diphosphate geranyltrans-transferase (EC 2.5.1.1, 2.5.1.10, 2.5.1.29), encoded by WANG_0384 or MetaCyc_GHZJ_417_MONOMER.
- Farnesyl diphosphate + 8 Isopentenyl diphosphate <-> 8 diphosphate(3-) + Undecaprenyl diphosphate in the intracellular. (2E,6E)-farnesyl-diphosphate:isopentenyl-diphosphate cistransferase (adding 8 isopentenyl units) (EC 2.5.1.31), encoded by WANG_0433 or MetaCyc_GHZJ_466_MONOMER.
- Farnesyl diphosphate + Isopentenyl diphosphate <-> diphosphate(3-) + Geranylgeranyl diphosphate in the intracellular. trans,trans-Farnesyl-diphosphate:isopentenyl-diphosphate farnesyltranstransferase (EC 2.5.1.29), encoded by WANG_0384.
- Farnesyl diphosphate + 4 Isopentenyl diphosphate <-> 4 diphosphate(3-) + all-trans-Heptaprenyl diphosphate in the intracellular. (2E,6E)-farnesyl-diphosphate:isopentenyl-diphosphate farnesyltranstransferase (adding 4 isopentenyl units) (EC 2.5.1.30), encoded by WANG_0160.

Subsystem: Terpenoid backbone biosynthesis